Phenylalanine metabolism in Yersinia pseudotuberculosis serotype O:3 (strain YPIII)
Subsystem of Path2Models BMID000000140208, a genome-scale metabolic model of Yersinia pseudotuberculosis serotype O:3 (strain YPIII). It holds 11 reactions and 11 genes.
The model assigns no subsystems; reactions are grouped by the KEGG pathway of their KEGG reaction, so a group may be only a fragment of its pathway. Arrows are two-way because the pipeline did not curate directions.

- H(+) + L-phenylalanine <-> CO(2) + phenylethylamine in the intracellular. L-phenylalanine carboxy-lyase (phenylethylamine-forming) (EC 4.1.1.28, 4.1.1.53), encoded by YPK_2867.
- dioxygen + L-phenylalanine <-> CO(2) + 2-phenylacetamide in the intracellular. L-Phenylalanine:oxygen 2-oxidoreductase (decarboxylating) (EC 1.11.1.21, 1.11.1.7), encoded by YPK_3388.
- 2-oxoglutarate + L-phenylalanine <-> keto-phenylpyruvate + L-glutamate in the intracellular. L-Phenylalanine:2-oxoglutarate aminotransferase (EC 2.6.1.1, 2.6.1.24, 2.6.1.42, 2.6.1.5, 2.6.1.57, 2.6.1.58, 2.6.1.60, 2.6.1.7, 2.6.1.9), encoded by YPK_3853 or YPK_2527 or YPK_2650.
- H2O + D-phenylalanine zwitterion + an oxidized electron acceptor <-> NH4(+) + keto-phenylpyruvate + AH2 in the intracellular. D-phenylalanine:acceptor oxidoreductase (deaminating) (EC 1.4.99.1), encoded by YPK_2107.
- H2O + NAD(+) + L-phenylalanine <-> H(+) + NADH(2-) + NH4(+) + keto-phenylpyruvate in the intracellular. L-phenylalanine:NAD+ oxidoreductase (deaminating) (EC 1.4.1.20, 1.4.1.9), encoded by YPK_2527 or YPK_2650 or YPK_3853.
- H(+) + NADH(2-) + acetyl-CoA(4-) <-> CoA + acetaldehyde + NAD(+) in the intracellular. acetaldehyde:NAD+ oxidoreductase (CoA-acetylating) (EC 1.2.1.10), encoded by YPK_2072.
- H(+) + NADH(2-) + 3-oxoadipyl-CoA(5-) <-> 3-hydroxyadipyl-CoA + NAD(+) in the intracellular. (S)-3-hydroxyacyl-CoA:NAD+ oxidoreductase (EC 1.1.1.157, 1.1.1.35), encoded by YPK_1509 or YPK_3933.
- H2O + 2,3-didehydroadipoyl-CoA <-> 3-hydroxyadipyl-CoA in the intracellular. (3S)-3-hydroxyacyl-CoA hydro-lyase (EC 4.2.1.17), encoded by YPK_1509 or YPK_3933.
- H2O + dioxygen + L-phenylalanine <-> NH4(+) + keto-phenylpyruvate + hydrogen peroxide in the intracellular. L-Phenylalanine:oxygen oxidoreductase (deaminating) (EC 1.4.3.2), encoded by YPK_2527 or YPK_2650 or YPK_3853.
- pyruvate + L-phenylalanine <-> keto-phenylpyruvate + L-alanine zwitterion in the intracellular. L-phenylalanine:pyruvate aminotransferase (EC 2.6.1.58), encoded by YPK_2527 or YPK_2650 or YPK_3853.
- CoA + 3-oxoadipyl-CoA(5-) <-> acetyl-CoA(4-) + succinyl-CoA(5-) in the intracellular. Succinyl-CoA:acetyl-CoA C-acyltransferase (EC 2.3.1.-, 2.3.1.16, 2.3.1.174), encoded by YPK_1508 or YPK_3934.